gapfilled_cpd00345_c0 (C-CoMP-STC/GEM-mit1002): Ubiquinone and other terpenoid-quinone biosynthesis
Organism: an organism or community that the file does not name
11 reactions and 12 genes.
The model file names no subsystems; reactions are grouped by the subsystem or pathway that their identifiers have in BiGG, VMH, KEGG or MetaCyc, so a group may be only a fragment of its pathway.

reaction | equation | compartment | EC | gene rule | PMID
rxn00527_c0: L-Tyrosine:2-oxoglutarate aminotransferase | 2-Oxoglutarate + L-Tyrosine <-> L-Glutamate + p-hydroxyphenylpyruvate | cytosol | 2.6.1.1, 2.6.1.5, 2.6.1.57 | 2548 or 2073 or 2183 | -
rxn01827_c0: 4-Hydroxyphenylpyruvate:oxygen oxidoreductase (hydroxylating,decarboxylating) | O2 + p-hydroxyphenylpyruvate -> CO2 + Homogentisate | cytosol | 1.13.11.27 | 1490 | -
rxn00966_c0: chorismate pyruvate-lyase (4-hydroxybenzoate-forming) | Chorismate -> Pyruvate + 4-Hydroxybenzoate | cytosol | 4.1.3.40 | 64 | -
rxn05034_c0: solanesyl-diphosphate:4-hydroxybenzoate nonaprenyltransferase | 4-Hydroxybenzoate + Solanesyl diphosphate -> PPi + H+ + Nonaprenyl-4-hydroxybenzoate | cytosol | 2.5.1.39 | 65 | -
rxn03893_c0: all-trans-octaprenyl-diphosphate:4-hydroxybenzoate 3-octaprenyltransferase | 4-Hydroxybenzoate + Farnesylfarnesylgeraniol -> PPi + H+ + 3-Octaprenyl-4-hydroxybenzoate | cytosol | 2.5.1.-, 2.5.1.39 | 65 | -
rxn03393_c0: 3-octaprenyl-4-hydroxybenzoate carboxy-lyase | H+ + 3-Octaprenyl-4-hydroxybenzoate -> CO2 + 2-Octaprenylphenol | cytosol | 4.1.1.- | 3497 | -
rxn03394_c0: rxn03394 | NADPH + O2 + H+ + 2-Octaprenylphenol -> H2O + NADP + 2-Octaprenyl-6-hydroxyphenol | cytosol | 1.14.13.- | 2881 | -
rxn03395_c0: S-adenosyl-L-methionine:3-(all-trans-octaprenyl)benzene-1,2-diol 2-O-methyltransferase | S-Adenosyl-L-methionine + 2-Octaprenyl-6-hydroxyphenol <-> S-Adenosyl-homocysteine + H+ + 2-Octaprenyl-6-methoxyphenol | cytosol | 2.1.1.222 | 3656 or 2109 or 3656 or 2109 | -
rxn11946_c0: 3-demethylubiquinone-9 3-o-methyltransferase | S-Adenosyl-L-methionine + 2-Octaprenyl-3-methyl-5-hydroxy-6-methoxy-1,4-benzoquinone <-> S-Adenosyl-homocysteine + H+ + Ubiquinone-8 | cytosol | 2.1.1.64 | 3656 or 2109 or 3656 or 2109 | -
rxn03396_c0: rxn03396 | NADPH + O2 + 2-Octaprenyl-6-methoxyphenol -> H2O + NADP + H+ + 2-Octaprenyl-6-methoxy-1,4-benzoquinone | cytosol | 1.14.13.- | 2882 | -
rxn04139_c0: 2-Octaprenyl-3-methyl-6-methoxy-1,4-benzoquinone ,NADPH2:oxygen oxidoreductase | NADPH + O2 + H+ + 2-Octaprenyl-3-methyl-6-methoxy-1,4-benzoquinone -> H2O + NADP + 2-Octaprenyl-3-methyl-5-hydroxy-6-methoxy-1,4-benzoquinone | cytosol | 1.14.13.- | 1428 | -